Glycolysis / Gluconeogenesis in Ehrlichia chaffeensis str. Wakulla
Subsystem of 1249656.3 (emmamglass/PATHGENN), a genome-scale metabolic model of Ehrlichia chaffeensis str. Wakulla. It holds 14 reactions and 14 genes.
The model file names no subsystems; reactions are grouped by the subsystem or pathway that their identifiers have in BiGG, VMH, KEGG or MetaCyc, so a group may be only a fragment of its pathway.
The model names genes by KEGG entries, such as scou:SCORR_v1c07590. These are probably homologs, not this organism's own genes.

1. Phosphoglucomutase, EC 5.4.2.2, 5.4.2.5
   Glucose-1-phosphate ⇌ D-glucose-6-phosphate  (cytosol)
   Genes: scou:SCORR_v1c07590

2. ALCOHOL-DEHYDROG-RXN, EC 1.1.1.1, 1.1.1.71
   Ethanol + NAD ⇌ NADH + H+ + Acetaldehyde  (cytosol)
   Genes: myt:MYE_00095

3. rxn00544, EC 4.1.1.1
   TPP + Acetaldehyde → 2-Hydroxyethyl-ThPP  (cytosol)

4. 2-(alpha-Hydroxyethyl)thiamine diphosphate:lipoamide, EC 1.2.4.1
   Lipoamide + 2-Hydroxyethyl-ThPP ⇌ TPP + S-Acetyldihydrolipoamide  (cytosol)
   Genes: ech:ECH_0149 or ech:ECH_0220

5. pyruvate dehydrogenase E1 component alpha subunit, EC 1.2.4.1, 2.2.1.6, 4.1.1.1
   Pyruvate + TPP + H+ → 2-Hydroxyethyl-ThPP + CO2  (cytosol)
   Genes: ech:ECH_0149 or ech:ECH_0220

6. DIHYDLIPACETRANS-RXN, EC 2.3.1.12
   Acetyl-CoA + Dihydrolipoamide ⇌ CoA + S-Acetyldihydrolipoamide  (cytosol)
   Genes: echa:ECHHL_0966

7. 2-Phospho-D-glycerate 2,3-phosphomutase, EC 5.4.2.1, 5.4.2.11, 5.4.2.12
   3-Phosphoglycerate ⇌ 2-Phospho-D-glycerate  (cytosol)
   Genes: ech:ECH_0505

8. 14-3-2-protein, EC 4.2.1.11
   2-Phospho-D-glycerate ⇌ H2O + Phosphoenolpyruvate  (cytosol)
   Genes: ech:ECH_0544

9. 3-PGK, EC 2.7.2.3
   ATP + 3-Phosphoglycerate ⇌ ADP + 1,3-Bisphospho-D-glycerate  (cytosol)
   Genes: echa:ECHHL_1004

10. 3-phosphoglyceraldehyde dehydrogenase, EC 1.2.1.12, 1.2.1.59
   NAD + Phosphate + Glyceraldehyde3-phosphate ⇌ 1,3-Bisphospho-D-glycerate + NADH + H+  (cytosol)
   Genes: echw:ECHWAK_0019

11. Enzyme N6-(Dihydrolipoyl)Lysine:Nad+ Oxidoreductase; Dihydrolipoyl Dehydrogenase, EC 1.8.1.4
   NAD + Dihydrolipoamide-E ⇌ NADH + H+ + Enzyme N6-(lipoyl)lysine  (cytosol)
   Genes: ech:ECH_0992 or ech:ECH_0509

12. 1,6-Diphosphofructose aldolase, EC 4.1.2.13
   1,6-di-O-phosphonato-beta-D-fructofuranose ⇌ Glycerone-phosphate + Glyceraldehyde3-phosphate  (cytosol)
   Genes: ech:ECH_0097

13. Triosephosphate Isomerase, EC 5.3.1.1
   Glyceraldehyde3-phosphate ⇌ Glycerone-phosphate  (cytosol)
   Genes: ech:ECH_0646

14. D-fructose 1,6-diphosphatase, EC 3.1.3.11
   H2O + 1,6-di-O-phosphonato-beta-D-fructofuranose ⇌ Phosphate + 6-O-phosphonato-beta-D-fructofuranose  (cytosol)
   Genes: ech:ECH_0356